Arnold2014_WT_cold_Loopless_Rmin (HAHerrmann/FluxSamplingCol0Fum2): glycolysis
Organism: Arabidopsis thaliana
8 reactions and 28 genes.

1. GAP dehydrogenase, EC 1.2.1.9
   NADP+ + H2O, water + Glyceraldehyde 3-phosphate → H+, proton + NADPH + 3-Phosphoglycerate  (cytosol)
   Genes: ALDH11A3 Closed in the default model.

2. Pyr kinase, EC 2.7.1.40
   H+, proton + Phosphoenolpyruvate + ADP → Pyruvate + ATP  (cytosol)
   Genes: 4*(AT3G04050 or AT5G08570 or AT3G25960 or AT2G36580 or AT3G55650 or AT3G55810 or AT5G63680 or AT3G52990)

3. 6-Phosphofructokinase, EC 2.7.1.11
   Fructose 6-phosphate + ATP → ADP + Fructose 1,6-bisphosphate + H+, proton  (cytosol)
   Genes: PFK1 or PFK2 or PFK3 or PFK6 or PFK7 Closed in the default model.

4. 6-Phosphofructokinase, EC 2.7.1.11
   ATP + Fructose 6-phosphate → Fructose 1,6-bisphosphate + H+, proton + ADP  (chloroplast)
   Genes: PFK4 or PFK5 Closed in the default model.

5. Pyr kinase, EC 2.7.1.40
   Phosphoenolpyruvate + H+, proton + ADP → ATP + Pyruvate  (chloroplast)
   Genes: 4*(PKP-ALPHA) and 4*(PKP-BETA1 or PKp3) Closed in the default model.

6. GAP dehydrogenase, EC 1.2.1.12
   Orthophosphate + Glyceraldehyde 3-phosphate + NAD+ → NADH + H+, proton + 3-Phospho-D-glyceroyl phosphate  (chloroplast)
   Genes: 4*(GAPCP-1 or GAPCP-2) Closed in the default model.

7. PGA mutase, EC 5.4.2.1
   3-Phosphoglycerate ⇌ 2-Phosphoglycerate  (chloroplast)
   Genes: AT1G22170 or PGM or iPGAM1

8. Enolase, EC 4.2.1.11
   2-Phosphoglycerate ⇌ H2O, water + Phosphoenolpyruvate  (chloroplast)
   Genes: 2*(ENO1 or LOS2)

Genes: ALDH11A3, PFK1, PFK2, PFK3, PFK6, PFK7, PFK4, PFK5, 4*, GAPCP-1, GAPCP-2, AT1G22170, PGM, iPGAM1, 2*, ENO1, LOS2, AT3G04050, AT5G08570, AT3G25960, AT2G36580, AT3G55650, AT3G55810, AT5G63680, AT3G52990, PKP-ALPHA, PKP-BETA1, PKp3